Cysteine and methionine metabolism in an organism or community that the file does not name
Subsystem of fmt.metaG.01044A.bin.149.KEGGprot.extended (emmamglass/reconstructor), a genome-scale metabolic model of an organism or community that the file does not name. It holds 25 reactions and 22 genes.
The model file names no subsystems; reactions are grouped by the subsystem or pathway that their identifiers have in BiGG, VMH, KEGG or MetaCyc, so a group may be only a fragment of its pathway.
Identifiers like rob:CK5_31890 are KEGG genes, often of other species, which seem to stand in for this genome's matching genes.

1. L-Serine hydro-lyase (deaminating), EC 4.3.1.17
   L-Serine ⇌ Dehydroalanine + H2O  (cytosol)
   Genes: rob:CK5_31890 or rob:CK5_31900

2. L-Cystine L-Cysteine-Lyase (Deaminating), EC 4.4.1.1, 4.4.1.8
   L-Cystine + H2O ⇌ Thiocysteine + NH3 + Pyruvate  (cytosol)
   Genes: baci:B1NLA3E_19195 or bprs:CK3_19310

3. 3-Mercaptolactate:NAD+ oxidoreductase, EC 1.1.1.27
   3-Mercaptolactate + NAD ⇌ Mercaptopyruvate + NADH + H+  (cytosol)
   Genes: eel:EUBELI_20026

4. CGT, EC 2.6.1.1, 2.6.1.3
   L-Glutamate + Mercaptopyruvate ⇌ 2-Oxoglutarate + L-Cysteine  (cytosol)
   Genes: rob:CK5_15300

5. L-Cysteate:2-oxoglutarate aminotransferase, EC 2.6.1.1
   L-Cysteate + 2-Oxoglutarate ⇌ 3-Sulfopyruvate + L-Glutamate  (cytosol)
   Genes: rob:CK5_15300

6. 3-Sulfino-L-Alanine:2-Oxoglutarate Aminotransferase, EC 2.6.1.1
   3-Sulfinoalanine + 2-Oxoglutarate ⇌ 3-Sulfinopyruvate + L-Glutamate  (cytosol)
   Genes: rob:CK5_15300

7. O-Acetyl-L-Homoserine Succinate-Lyase (Adding Cysteine), EC 2.5.1.48
   O-Acetyl-L-homoserine + L-Cysteine → Acetate + H+ + Cystathionine  (cytosol)
   Genes: rto:RTO_31710

8. O-Succinylhomoserine (Thiol)-Lyase, EC 2.5.1.48, 4.2.99.9
   L-Cysteine + O-Succinyl-L-homoserine → (2R)-2-azaniumyl-4-{[(2R)-2-azaniumyl-2-carboxylatoethyl]sulfanyl}butanoate + Succinate + H+  (cytosol)
   Genes: rto:RTO_31710

9. Beta-cystathionase, EC 4.4.1.8
   H2O + (2R)-2-azaniumyl-4-{[(2R)-2-azaniumyl-2-carboxylatoethyl]sulfanyl}butanoate → NH3 + Pyruvate + Homocysteine  (cytosol)
   Genes: baci:B1NLA3E_19195 or bprs:CK3_19310

10. 5-Methyltetrahydrofolate:L-homocysteine S-methyltransferase, EC 2.1.1.13
   5-Methyltetrahydrofolate + Homocysteine ⇌ L-Methionine + Tetrahydrofolate  (cytosol)
   Genes: rob:CK5_23710

11. Methionine Adenosyltransferase, EC 2.5.1.6
   H2O + ATP + L-Methionine → Phosphate + PPi + S-Adenosyl-L-methionine + H+  (cytosol)
   Genes: rob:CK5_11120

12. DNA (cytosine-5-)-methyltransferase, EC 2.1.1.37
   DNA cytosine + S-Adenosyl-L-methionine ⇌ DNA 5-methylcytosine + S-Adenosyl-homocysteine + H+  (cytosol)
   Genes: camz:CVIC12175_0995 or clq:UPTC4110_0224

13. S-Adenosyl-L-homocysteine homocysteinylribohydrolase, EC 3.2.2.9
   S-Adenosyl-homocysteine + H2O ⇌ S-Ribosylhomocysteine + Adenine  (cytosol)
   Genes: cbol:CGC65_01670 or rob:CK5_02220

14. 5'-methylthioadenosine nucleosidase, EC 3.2.2.16, 3.2.2.9
   5-Methylthioadenosine + H2O ⇌ 5-Methylthio-D-ribose + Adenine  (cytosol)
   Genes: cbol:CGC65_01670 or rob:CK5_02220

15. S-(5-deoxy-D-ribos-5-yl)-L-homocysteine homocysteine-lyase[(4S)-4,5-dihydroxypentan-2,3-dione-forming], EC 4.4.1.21
   S-Ribosylhomocysteine → N-(3-Oxododecanoyl)homoserine lactone + Homocysteine  (cytosol)
   Genes: rob:CK5_30490

16. S-Adenosyl-L-Homocysteine Hydrolase, EC 3.3.1.1
   H2O + S-Adenosyl-homocysteine ⇌ Homocysteine + Adenosine  (cytosol)

17. L-Cysteine Hydrogen-Sulfide-Lyase (Deaminating; Pyruvate-Forming), EC 4.1.99.1, 4.4.1.1, 4.4.1.28
   H2O + L-Cysteine → NH3 + Pyruvate + H+ + H2S  (cytosol)
   Genes: baci:B1NLA3E_19195 or bprs:CK3_19310

18. Cysteine Synthase, EC 2.5.1.47, 2.5.1.65
   H2S + O-Acetyl-L-serine → Acetate + L-Cysteine  (cytosol)
   Genes: rob:CK5_24170

19. O-Acetyl-L-Homoserine:Hydrogen Sulfide S-(3-Amino-3-Carboxypropyl)Transferase, EC 2.5.1.49, 4.2.99.10
   H2S + O-Acetyl-L-homoserine → Acetate + Homocysteine  (cytosol)
   Genes: rum:CK1_31350 or rob:CK5_12490 or blab:EYS05_06510 or rob:CK5_24180

20. Homoserine O-Succinyltransferase, EC 2.3.1.46
   Succinyl-CoA + L-Homoserine → CoA + O-Succinyl-L-homoserine  (cytosol)
   Genes: rob:CK5_31040

21. METBALT-RXN, EC 2.5.1.48, 4.3.1.-
   O-Succinyl-L-homoserine + H2O → 2-Oxobutyrate + NH3 + Succinate + H+  (cytosol)
   Genes: rto:RTO_31710

22. Acetyl-CoA:L-homoserine O-acetyltransferase, EC 2.3.1.31
   Acetyl-CoA + L-Homoserine → CoA + O-Acetyl-L-homoserine  (cytosol)
   Genes: rob:CK5_31040

23. Serine Acetyltransferase, EC 2.3.1.30
   Acetyl-CoA + L-Serine ⇌ CoA + O-Acetyl-L-serine  (cytosol)
   Genes: rob:CK5_02860

24. Putrescine Aminopropyltransferase, EC 2.5.1.16
   S-Adenosylmethioninamine + Putrescine ⇌ Spermidine + H+ + 5-Methylthioadenosine  (cytosol)
   Genes: rob:CK5_14000

25. S-Adenosylmethioninamine:Spermidine 3-Aminopropyltransferase, EC 2.5.1.16, 2.5.1.22
   Spermine + H+ + 5-Methylthioadenosine ⇌ Spermidine + S-Adenosylmethioninamine  (cytosol)
   Genes: rob:CK5_14000

Genes: cbol:CGC65_01670, rob:CK5_02220, rob:CK5_24170, camz:CVIC12175_0995, clq:UPTC4110_0224, rto:RTO_31710, rob:CK5_31890, rob:CK5_31900, baci:B1NLA3E_19195, bprs:CK3_19310, rob:CK5_23710, eel:EUBELI_20026, rum:CK1_31350, rob:CK5_12490, blab:EYS05_06510, rob:CK5_24180, rob:CK5_31040, rob:CK5_15300, rob:CK5_14000, rob:CK5_11120, rob:CK5_30490, rob:CK5_02860